faecalibacterium_taiwanense (brovolia/bacmodel): glycolysis II (from fructose 6-phosphate)
Organism: Faecalibacterium taiwanense
40 reactions and 10 genes.

reaction | equation | compartment | EC | gene rule | PMID
2-phospho-D-glycerate hydro-lyase (phosphoenolpyruvate-forming) | 2-Phospho-D-glycerate <-> H2O + Phosphoenolpyruvate | cytosol | 4.2.1.11 | scaffold5_size311984_173 | -
ATP:pyruvate 2-O-phosphotransferase | H+ + ADP + Phosphoenolpyruvate -> Pyruvate + ATP | cytosol | 2.7.1.40 | scaffold2_size492260_241 | -
ATP:pyruvate,water phosphotransferase | H2O + Pyruvate + ATP -> Phosphate + 3 H+ + AMP + Phosphoenolpyruvate | cytosol | 2.7.9.2 | - | -
GTP:pyruvate 2-O-phosphotransferase | H+ + Phosphoenolpyruvate + GDP -> Pyruvate + GTP | cytosol | 2.7.1.40 | scaffold2_size492260_241 | -
CTP:pyruvate 2-O-phosphotransferase | H+ + Phosphoenolpyruvate + CDP -> Pyruvate + CTP | cytosol | 2.7.1.40 | scaffold2_size492260_241 | -
CTP:D-fructose-6-phosphate 1-phosphotransferase | CTP + D-fructose-6-phosphate -> H+ + CDP + D-fructose-1,6-bisphosphate | cytosol | 2.7.1.11 | scaffold3_size318724_115 or scaffold6_size222276_145 | -
D-Fructose-1,6-bisphosphate 1-phosphohydrolase | H2O + D-fructose-1,6-bisphosphate -> Phosphate + D-fructose-6-phosphate | cytosol | 3.1.3.11 | scaffold7_size177181_73 | -
ATP:D-fructose-6-phosphate 1-phosphotransferase | ATP + D-fructose-6-phosphate -> H+ + ADP + D-fructose-1,6-bisphosphate | cytosol | 2.7.1.11 | scaffold3_size318724_115 or scaffold6_size222276_145 | -
D-fructose-1,6-bisphosphate D-glyceraldehyde-3-phosphate-lyase (glycerone-phosphate-forming) | D-fructose-1,6-bisphosphate <-> Glycerone-phosphate + Glyceraldehyde3-phosphate | cytosol | 4.1.2.13 | scaffold6_size222276_4 | -
D-glyceraldehyde-3-phosphate aldose-ketose-isomerase | Glyceraldehyde3-phosphate <-> Glycerone-phosphate | cytosol | 5.3.1.1 | scaffold1_size448814_360 | -
Sedoheptulose 1,7-bisphosphate D-glyceraldehyde-3-phosphate-lyase | Sedoheptulose 1,7-bisphosphate <-> Glycerone-phosphate + D-Erythrose4-phosphate | cytosol | 4.1.2.13 | scaffold6_size222276_4 | -
D-Fructose 1-phosphate D-glyceraldehyde-3-phosphate-lyase | D-fructose-1-phosphate <-> Glycerone-phosphate + D-Glyceraldehyde | cytosol | 4.1.2.13 | scaffold6_size222276_4 | -
beta-D-fructose-1,6-bisphosphate D-glyceraldehyde-3-phosphate-lyase (glycerone-phosphate-forming) | 1,6-di-O-phosphonato-beta-D-fructofuranose <-> Glycerone-phosphate + Glyceraldehyde3-phosphate | cytosol | 4.1.2.13 | scaffold6_size222276_4 | -
D-Glyceraldehyde-3-phosphate:NAD+ oxidoreductase(phosphorylating) | Phosphate + NAD + Glyceraldehyde3-phosphate <-> H+ + NADH + 1,3-Bisphospho-D-glycerate | cytosol | 1.2.1.12 | scaffold1_size448814_288 | -
ATP:3-phospho-D-glycerate 1-phosphotransferase | ATP + 3-Phosphoglycerate <-> ADP + 1,3-Bisphospho-D-glycerate | cytosol | 2.7.2.3 | scaffold1_size448814_359 | -
3-phospho-D-glycerate 1,2-phosphomutase | H+ + 1,3-Bisphospho-D-glycerate -> DPG | cytosol | 5.4.2.11 | - | -
2,3-bisphospho-D-glycerate 2-phosphohydrolase | H2O + DPG -> Phosphate + 2 H+ + 3-Phosphoglycerate | cytosol | 5.4.2.11 | - | -
2-Phospho-D-glycerate 2,3-phosphomutase | 2-Phospho-D-glycerate <-> 3-Phosphoglycerate | cytosol | 5.4.2.12 | scaffold1_size448814_361 | -
UTP:D-fructose-6-phosphate 1-phosphotransferase | UTP + D-fructose-6-phosphate -> H+ + UDP + D-fructose-1,6-bisphosphate | cytosol | 2.7.1.11 | scaffold3_size318724_115 or scaffold6_size222276_145 | -
ITP:D-fructose-6-phosphate 1-phosphotransferase | ITP + D-fructose-6-phosphate -> H+ + IDP + D-fructose-1,6-bisphosphate | cytosol | 2.7.1.11 | scaffold3_size318724_115 or scaffold6_size222276_145 | -
ITP:pyruvate 2-O-phosphotransferase | H+ + Phosphoenolpyruvate + IDP -> Pyruvate + ITP | cytosol | 2.7.1.40 | scaffold2_size492260_241 | -
ITP:Sedoheptulose 7-phosphate 1-phosphotransferase | ITP + Sedoheptulose7-phosphate -> H+ + IDP + Sedoheptulose 1,7-bisphosphate | cytosol | 2.7.1.11 | scaffold3_size318724_115 or scaffold6_size222276_145 | -
ITP:D-Tagatose 6-phosphate 1-phosphotransferase | ITP + D-Tagatose 6-phosphate -> H+ + IDP + D-Tagatose 1,6-biphosphate | cytosol | 2.7.1.11 | scaffold3_size318724_115 or scaffold6_size222276_145 | -
ITP:D-fructose-6-phosphate 1-phosphotransferase | ITP + 6-O-phosphonato-beta-D-fructofuranose -> H+ + IDP + 1,6-di-O-phosphonato-beta-D-fructofuranose | cytosol | 2.7.1.11 | scaffold3_size318724_115 or scaffold6_size222276_145 | -
beta-D-Fructose 1,6-bisphosphate 1-phosphohydrolase | H2O + 1,6-di-O-phosphonato-beta-D-fructofuranose -> Phosphate + 6-O-phosphonato-beta-D-fructofuranose | cytosol | 3.1.3.11 | scaffold7_size177181_73 | -
CTP:D-fructose-6-phosphate 1-phosphotransferase | CTP + 6-O-phosphonato-beta-D-fructofuranose -> H+ + CDP + 1,6-di-O-phosphonato-beta-D-fructofuranose | cytosol | 2.7.1.11 | scaffold3_size318724_115 or scaffold6_size222276_145 | -
Fructose-bisphosphatase | H2O + 1,6-di-O-phosphonato-beta-D-fructofuranose -> Phosphate + D-fructose-6-phosphate | cytosol | 3.1.3.11 | scaffold7_size177181_73 | -
UTP:D-fructose-6-phosphate 1-phosphotransferase | UTP + 6-O-phosphonato-beta-D-fructofuranose -> H+ + UDP + 1,6-di-O-phosphonato-beta-D-fructofuranose | cytosol | 2.7.1.11 | scaffold3_size318724_115 or scaffold6_size222276_145 | -
ATP:D-fructose-6-phosphate 1-phosphotransferase | ATP + 6-O-phosphonato-beta-D-fructofuranose -> H+ + ADP + 1,6-di-O-phosphonato-beta-D-fructofuranose | cytosol | 2.7.1.11 | scaffold3_size318724_115 or scaffold6_size222276_145 | -
CTP:Sedoheptulose 7-phosphate 1-phosphotransferase | CTP + Sedoheptulose7-phosphate -> H+ + CDP + Sedoheptulose 1,7-bisphosphate | cytosol | 2.7.1.11 | scaffold3_size318724_115 or scaffold6_size222276_145 | -
CTP:D-Tagatose 6-phosphate 1-phosphotransferase | CTP + D-Tagatose 6-phosphate -> H+ + CDP + D-Tagatose 1,6-biphosphate | cytosol | 2.7.1.11 | scaffold3_size318724_115 or scaffold6_size222276_145 | -
UTP:pyruvate 2-O-phosphotransferase | H+ + UDP + Phosphoenolpyruvate -> Pyruvate + UTP | cytosol | 2.7.1.40 | scaffold2_size492260_241 | -
UTP:Sedoheptulose 7-phosphate 1-phosphotransferase | UTP + Sedoheptulose7-phosphate -> H+ + UDP + Sedoheptulose 1,7-bisphosphate | cytosol | 2.7.1.11 | scaffold3_size318724_115 or scaffold6_size222276_145 | -
UTP:D-Tagatose 6-phosphate 1-phosphotransferase | UTP + D-Tagatose 6-phosphate -> H+ + UDP + D-Tagatose 1,6-biphosphate | cytosol | 2.7.1.11 | scaffold3_size318724_115 or scaffold6_size222276_145 | -
dATP:pyruvate 2-O-phosphotransferase | H+ + Phosphoenolpyruvate + dADP -> Pyruvate + dATP | cytosol | 2.7.1.40 | scaffold2_size492260_241 | -
dGTP:pyruvate 2-O-phosphotransferase | H+ + Phosphoenolpyruvate + dGDP -> Pyruvate + dGTP | cytosol | 2.7.1.40 | scaffold2_size492260_241 | -
NTP:pyruvate O2-phosphotransferase | H+ + Phosphoenolpyruvate + NDP -> Pyruvate + NTP | cytosol | 2.7.1.40 | scaffold2_size492260_241 | -
ATP:Sedoheptulose 7-phosphate 1-phosphotransferase | ATP + Sedoheptulose7-phosphate -> H+ + ADP + Sedoheptulose 1,7-bisphosphate | cytosol | 2.7.1.11 | scaffold3_size318724_115 or scaffold6_size222276_145 | -
ATP:D-tagatose-6-phosphate 1-phosphotransferase | ATP + D-Tagatose 6-phosphate -> H+ + ADP + D-Tagatose 1,6-biphosphate | cytosol | 2.7.1.11 | scaffold3_size318724_115 or scaffold6_size222276_145 | -
3-Phospho-D-erythronate hydro-lyase | 3-Phospho-D-erythronate <-> H2O + Phosphoenol-4-deoxy-3-tetrulosonate | cytosol | 4.2.1.11 | scaffold5_size311984_173 | -

Genes: scaffold2_size492260_241, scaffold5_size311984_173, scaffold3_size318724_115, scaffold6_size222276_145, scaffold7_size177181_73, scaffold1_size448814_360, scaffold1_size448814_288, scaffold6_size222276_4, scaffold1_size448814_359, scaffold1_size448814_361